AGORA 1.03 Clostridium beijerinckii NCIMB 8052: Methionine and cysteine metabolism
Organism: Clostridium beijerinckii NCIMB 8052
26 reactions and 40 genes.

reaction | equation | compartment | EC | gene rule | PMID
HSERTA: homoserine O-trans-acetylase | Acetyl-CoA + L-homoserine ⇌ O-Acetyl-L-homoserine + CoA | cytosol | 2.3.1.31 | g.689.peg.4926 | -
AHSERL2: O-acetylhomoserine (thiol)-lyase | O-Acetyl-L-homoserine + Hydrogen sulfide → acetate + H+ + L-homocysteine | cytosol | 2.5.1.49 | 290402.34.peg.3475 or 290402.34.peg.606 or 290402.34.peg.619 or 290402.34.peg.760 | -
AHSERL3: O-Acetyl-L-homoserine acetate-lyase | O-Acetyl-L-homoserine + Reduced thioredoxin + thiosulfate(2-) ⇌ acetate + H+ + L-homocysteine + Sulfite + Oxidized thioredoxin | cytosol | - | 290402.34.peg.3475 or 290402.34.peg.606 or 290402.34.peg.619 or 290402.34.peg.760 | -
CYSS3r: cysteine synthase (Thiosulfate) | O-Acetyl-L-serine + Reduced thioredoxin + thiosulfate(2-) ⇌ acetate + L-cysteine + H+ + Sulfite + Oxidized thioredoxin | cytosol | - | 290402.34.peg.4276 or 290402.34.peg.574 | -
CYSDS: Cysteine Desulfhydrase | L-cysteine + H2O → Hydrogen sulfide + Ammonium + pyruvate | cytosol | 4.4.1.1, 4.4.1.28, 4.4.1.8 | g.689.peg.4755 or (g.689.peg.283 or g.689.peg.1265) | -
CYSS: cysteine synthase | O-Acetyl-L-serine + Hydrogen sulfide → acetate + L-cysteine + H+ | cytosol | 2.5.1.47, 2.5.1.65 | 290402.34.peg.4276 or 290402.34.peg.574 | -
METB1: O-Acetyl-L-homoserine succinate-lyase (adding cysteine) | O-Acetyl-L-homoserine + L-cysteine → acetate + L-cystathionine + H+ | cytosol | 2.5.1.48 | 290402.34.peg.239 | -
CYSTGL: Cystathionine G-Lyase | L-cystathionine + H2O → 2-Oxobutanoate + L-cysteine + Ammonium | cytosol | 4.4.1.1 | g.689.peg.4755 | -
SHSL4r: O-succinylhomoserine lyase (elimination), reversible | H2O + O-Succinyl-L-homoserine ⇌ 2-Oxobutanoate + H+ + Ammonium + Succinate | cytosol | 2.5.1.48, 4.2.99.9, 4.3.1 | g.689.peg.1735 | -
SHSL1r: O-succinylhomoserine lyase reversible | L-cysteine + O-Succinyl-L-homoserine ⇌ L-cystathionine + H+ + Succinate | cytosol | - | 290402.34.peg.239 | -
CYSTL: cystathionine b-lyase | L-cystathionine + H2O → L-homocysteine + Ammonium + pyruvate | cytosol | 4.4.1.8 | 290402.34.peg.1762 or 290402.34.peg.240 or 290402.34.peg.2667 | -
AHC: Adenosylhomocysteinase | S-Adenosyl-L-homocysteine + H2O ⇌ Adenosine + L-homocysteine | cytosol | - | g.689.peg.1000 or g.689.peg.2657 | -
CYSTS: Cystathionine Beta-Synthase | L-homocysteine + L-serine → L-cystathionine + H2O | cytosol | 4.2.1.22 | 290402.34.peg.627 | -
HCYSMT: homocysteine S-methyltransferase | S-Adenosyl-L-methionine + L-homocysteine → S-Adenosyl-L-homocysteine + H+ + L-methionine | cytosol | 2.1.1, 2.1.1.10 | 290402.34.peg.2654 | -
AHCYSNS_r: S-adenosylhomocysteine nucleosidase reversible | S-Adenosyl-L-homocysteine + H2O ⇌ Adenine + S-Ribosyl-L-homocysteine | cytosol | 3.2.2.9 | g.689.peg.4825 and g.689.peg.4825 | -
RHCCE: S-ribosylhomocysteine cleavage enzyme | S-Ribosyl-L-homocysteine → 4,5-dihydroxy-2,3-pentanedione + L-homocysteine | cytosol | 4.4.1.21 | g.689.peg.511 | -
HCYSMT2: Homocysteine Methyltransferase | L-homocysteine + S-Methyl-L-methionine → H+ + 2 L-methionine | cytosol | 2.1.1.10 | g.689.peg.1521 | -
METAT: Methionine Adenosyltransferase | ATP + H2O + L-methionine → S-Adenosyl-L-methionine + phosphate + Diphosphate | cytosol | 2.5.1.6 | g.689.peg.3038 or g.689.peg.3760 | -
METS: Methionine Synthase | 5-Methyltetrahydrofolate + L-homocysteine → H+ + L-methionine + 5,6,7,8-Tetrahydrofolate | cytosol | 2.1.1.13 | 290402.34.peg.1390 or 290402.34.peg.3047 | -
MTHPTGHM: 5 methyltetrahydropteroyltriglutamate homocysteine S methyltransferase | 5 Methyltetrahydropteroyltri L glutamate + L-homocysteine → L-methionine + Tetrahydropteroyltri L glutamate | cytosol | - | 290402.34.peg.1389 or 290402.34.peg.2299 or 290402.34.peg.2300 | -
SHSL2: O-succinylhomoserine lyase (H2S), irreversible | Hydrogen sulfide + O-Succinyl-L-homoserine → H+ + L-homocysteine + Succinate | cytosol | 2.5.1.-, 2.5.1.48 | 290402.34.peg.239 | -
HSST: homoserine O-succinyltransferase | L-homoserine + Succinyl-CoA → CoA + O-Succinyl-L-homoserine | cytosol | 2.3.1.46 | 290402.34.peg.1269 | -
MCLOR: 3-Mercaptolactate:NAD+ Oxidoreductase | 3-Mercaptolactate + NAD+ ⇌ H+ + 3-mercaptopyruvate + NADH | cytosol | - | g.689.peg.4898 or g.689.peg.2588 or g.689.peg.3223 or g.689.peg.97 | -
MCPST: 3-Mercaptopyruvate Sulfurtransferase | hydrogen cyanide + 3-mercaptopyruvate → H+ + pyruvate + thiocyanate | cytosol | 2.8.1.2 | g.689.peg.1152 | -
SERATi: Serine acetyltransferase (EC 2.3.1.30) | Acetyl-CoA + L-serine → O-Acetyl-L-serine + CoA | cytosol | - | 290402.34.peg.247 or 290402.34.peg.575 | -
r0060: L-Serine Ammonia-Lyase Ec:4.3.1.17 | L-serine → Ammonium + pyruvate | cytosol | - | (g.689.peg.4010 or g.689.peg.1019) and (g.689.peg.4869 or g.689.peg.1019) | -